One subsystem of Generated by homology with MetaCyc database (JunGeng/Microbiota-D3), a genome-scale metabolic model of an organism or community that the file does not name: 3 reactions and 5 genes.

1. pesudooxynicotine oxidase;pseudooxynicotine oxidase, EC 1.4.3.24
   pseudooxynicotine + oxygen + H2O → 4-oxo-4-(pyridin-3-yl)butanal + hydrogen peroxide + methylamine  (system)
   Genes: WP_004608658.1 or WP_004609541.1 or WP_004610067.1 or WP_004610114.1 or WP_004610546.1
   Rhea 33904

2. 3-succinoylsemialdehyde-pyridine dehydrogenase, EC 1.2.1.83
   4-oxo-4-(pyridin-3-yl)butanal + NADP+ + H2O → 4-oxo-4-(3-pyridyl)-butanoate + NADPH + 2 H+  (system)
   Genes: WP_004608658.1 or WP_004609541.1 or WP_004610067.1 or WP_004610114.1 or WP_004610546.1
   Rhea 34216

3. nicotine dehydrogenase
   an oxidized electron carrier + (S)-nicotine → N-methylmyosmine + A(H2)  (system)
   Genes: WP_004608658.1 or WP_004609541.1 or WP_004610067.1 or WP_004610114.1 or WP_004610546.1
   Evidence: PMID 19060159

Subsystem: nicotine degradation II (pyrrolidine pathway)